2-Oxocarboxylic acid metabolism - Mannheimia sp. USDA-ARS-USMARC-1261
KEGG pathway mvr01210
Organism: Mannheimia sp. USDA-ARS-USMARC-1261 (Prokaryotes > Bacteria > other Gammaproteobacteria > Mannheimia)
Genes are placed on KEGG's reference pathway by orthology. The organism may not use every step.
Class: Pathway map

## Valine/isoleucine biosynthesis, pyruvate => valine / 2-oxobutanoate => isoleucine (module M00019, complete in this genome)
Step 1: Pyruvate => (S)-2-Acetolactate. (S)-2-Acetolactate + CO2 <=> 2 Pyruvate (R00226, EC 2.2.1.6). Catalysed by acetolactate synthase I/II/III large subunit: X781_12250, X781_4940; acetolactate synthase I/III small subunit: X781_12260; acetolactate synthase II small subunit: X781_4930.
Step 2: (S)-2-Acetolactate <=> 3-Hydroxy-3-methyl-2-oxobutanoic acid (R05071, EC 1.1.1.86). Catalysed by ketol-acid reductoisomerase: X781_2980.
Step 3: 3-Hydroxy-3-methyl-2-oxobutanoic acid => (R)-2,3-Dihydroxy-3-methylbutanoate. (R)-2,3-Dihydroxy-3-methylbutanoate + NADP+ <=> 3-Hydroxy-3-methyl-2-oxobutanoic acid + NADPH + H+ (R04440, EC 1.1.1.86). Catalysed by ketol-acid reductoisomerase: X781_2980.
- Alternative to steps 2-3: (S)-2-Acetolactate => (R)-2,3-Dihydroxy-3-methylbutanoate. (R)-2,3-Dihydroxy-3-methylbutanoate + NADP+ <=> (S)-2-Acetolactate + NADPH + H+ (R04439, EC 1.1.1.86). Catalysed by ketol-acid reductoisomerase: X781_2980.
Step 4: (R)-2,3-Dihydroxy-3-methylbutanoate => 3-Methyl-2-oxobutanoic acid. (R)-2,3-Dihydroxy-3-methylbutanoate <=> 3-Methyl-2-oxobutanoic acid + H2O (R04441, EC 4.2.1.9). Catalysed by dihydroxy-acid dehydratase: X781_7640.
Step 5: 3-Methyl-2-oxobutanoic acid <=> L-Valine. L-Valine + 2-Oxoglutarate <=> 3-Methyl-2-oxobutanoic acid + L-Glutamate (R01214, EC 2.6.1.42). Catalysed by branched-chain amino acid aminotransferase: X781_5750.
Step 6: New starting compound: 2-Oxobutanoate => (S)-2-Aceto-2-hydroxybutanoate. Pyruvate + 2-Oxobutanoate <=> (S)-2-Aceto-2-hydroxybutanoate + CO2 (R08648, EC 2.2.1.6). Catalysed by acetolactate synthase I/II/III large subunit: X781_12250, X781_4940; acetolactate synthase I/III small subunit: X781_12260; acetolactate synthase II small subunit: X781_4930.
Step 7: (S)-2-Aceto-2-hydroxybutanoate <=> (R)-3-Hydroxy-3-methyl-2-oxopentanoate (R05069, EC 1.1.1.86). Catalysed by ketol-acid reductoisomerase: X781_2980.
Step 8: (R)-3-Hydroxy-3-methyl-2-oxopentanoate => (R)-2,3-Dihydroxy-3-methylpentanoate. (R)-2,3-Dihydroxy-3-methylpentanoate + NADP+ <=> (R)-3-Hydroxy-3-methyl-2-oxopentanoate + NADPH + H+ (R05068, EC 1.1.1.86). Catalysed by ketol-acid reductoisomerase: X781_2980.
Step 9: (R)-2,3-Dihydroxy-3-methylpentanoate => (S)-3-Methyl-2-oxopentanoic acid. (R)-2,3-Dihydroxy-3-methylpentanoate <=> (S)-3-Methyl-2-oxopentanoic acid + H2O (R05070, EC 4.2.1.9). Catalysed by dihydroxy-acid dehydratase: X781_7640.
Step 10: (S)-3-Methyl-2-oxopentanoic acid <=> L-Isoleucine. L-Isoleucine + 2-Oxoglutarate <=> (S)-3-Methyl-2-oxopentanoic acid + L-Glutamate (R02199, EC 2.6.1.42). Catalysed by branched-chain amino acid aminotransferase: X781_5750.

## Citrate cycle, first carbon oxidation, oxaloacetate => 2-oxoglutarate (module M00010, complete in this genome)
Step 1: Oxaloacetate + Acetyl-CoA => Citrate. Citrate + CoA <=> Acetyl-CoA + H2O + Oxaloacetate (R00351, EC 2.3.3.1). Catalysed by citrate synthase: X781_12110.
Step 2: Citrate => Isocitrate. Citrate <=> cis-Aconitate + H2O (R01325, EC 4.2.1.3). Catalysed by aconitate hydratase 2 / 2-methylisocitrate dehydratase: X781_12130. Then: Isocitrate <=> cis-Aconitate + H2O (R01900, EC 4.2.1.3). Catalysed by aconitate hydratase 2 / 2-methylisocitrate dehydratase: X781_12130. Alternatively: Citrate <=> Isocitrate (R01324, EC 4.2.1.3). Catalysed by aconitate hydratase 2 / 2-methylisocitrate dehydratase: X781_12130.
Step 3: Isocitrate => 2-Oxoglutarate. Isocitrate + NADP+ <=> Oxalosuccinate + NADPH + H+ (R01899, EC 1.1.1.42). Catalysed by isocitrate dehydrogenase: X781_12120. Then: Oxalosuccinate <=> 2-Oxoglutarate + CO2 (R00268, EC 1.1.1.42). Catalysed by isocitrate dehydrogenase: X781_12120. Alternatively: Isocitrate + NADP+ <=> 2-Oxoglutarate + CO2 + NADPH + H+ (R00267, EC 1.1.1.42). Catalysed by isocitrate dehydrogenase: X781_12120.

## Ornithine biosynthesis, glutamate => ornithine (module M00028, complete in this genome)
Step 1: L-Glutamate => N-Acetyl-L-glutamate. Acetyl-CoA + L-Glutamate <=> CoA + N-Acetyl-L-glutamate (R00259, EC 2.3.1.1). Catalysed by amino-acid N-acetyltransferase: X781_12270.
Step 2: N-Acetyl-L-glutamate => N-Acetyl-L-glutamate 5-phosphate. ATP + N-Acetyl-L-glutamate <=> ADP + N-Acetyl-L-glutamate 5-phosphate (R02649, EC 2.7.2.8). Catalysed by acetylglutamate kinase: X781_6220.
Step 3: N-Acetyl-L-glutamate 5-phosphate => N-Acetyl-L-glutamate 5-semialdehyde. N-Acetyl-L-glutamate 5-semialdehyde + Orthophosphate + NADP+ <=> N-Acetyl-L-glutamate 5-phosphate + NADPH + H+ (R03443, EC 1.2.1.38). Catalysed by N-acetyl-gamma-glutamyl-phosphate reductase: X781_6210.
Step 4: N-Acetyl-L-glutamate 5-semialdehyde => N-Acetylornithine. N-Acetylornithine + 2-Oxoglutarate <=> N-Acetyl-L-glutamate 5-semialdehyde + L-Glutamate (R02283, EC 2.6.1.11). Catalysed by acetylornithine/N-succinyldiaminopimelate aminotransferase: X781_6230.
Step 5: N-Acetylornithine => L-Ornithine. N-Acetylornithine + H2O <=> Acetate + L-Ornithine (R00669, EC 3.5.1.16). Catalysed by acetylornithine deacetylase: X781_18860.

## Leucine biosynthesis, 2-oxoisovalerate => 2-oxoisocaproate (module M00432, complete in this genome)
Step 1: 3-Methyl-2-oxobutanoic acid + Acetyl-CoA => alpha-Isopropylmalate. alpha-Isopropylmalate + CoA <=> Acetyl-CoA + 3-Methyl-2-oxobutanoic acid + H2O (R01213, EC 2.3.3.13). Catalysed by 2-isopropylmalate synthase: X781_15120.
Step 2: alpha-Isopropylmalate => (2R,3S)-3-Isopropylmalate. alpha-Isopropylmalate <=> 2-Isopropylmaleate + H2O (R03968, EC 4.2.1.33). Catalysed by 3-isopropylmalate/(R)-2-methylmalate dehydratase large subunit: X781_4580; 3-isopropylmalate/(R)-2-methylmalate dehydratase small subunit: X781_4570. Then: (2R,3S)-3-Isopropylmalate <=> 2-Isopropylmaleate + H2O (R04001, EC 4.2.1.33). Catalysed by 3-isopropylmalate/(R)-2-methylmalate dehydratase large subunit: X781_4580; 3-isopropylmalate/(R)-2-methylmalate dehydratase small subunit: X781_4570.
Step 3: (2R,3S)-3-Isopropylmalate => 4-Methyl-2-oxopentanoate. (2R,3S)-3-Isopropylmalate + NAD+ <=> (2S)-2-Isopropyl-3-oxosuccinate + NADH + H+ (R04426, EC 1.1.1.85). Catalysed by 3-isopropylmalate dehydrogenase: X781_10850. Then: 4-Methyl-2-oxopentanoate + CO2 <=> (2S)-2-Isopropyl-3-oxosuccinate (R01652). Non-enzymatic.

## Ectoine biosynthesis, aspartate => ectoine (module M00033, partly present)
Step 1: L-Aspartate => 4-Phospho-L-aspartate. ATP + L-Aspartate <=> ADP + 4-Phospho-L-aspartate (R00480, EC 2.7.2.4). Catalysed by aspartate kinase: X781_11510.
Step 2: 4-Phospho-L-aspartate => L-Aspartate 4-semialdehyde. L-Aspartate 4-semialdehyde + Orthophosphate + NADP+ <=> 4-Phospho-L-aspartate + NADPH + H+ (R02291, EC 1.2.1.11). Catalysed by aspartate-semialdehyde dehydrogenase: X781_6340.
Step 3: L-Aspartate 4-semialdehyde => L-2,4-Diaminobutanoate. L-Glutamate + L-Aspartate 4-semialdehyde <=> 2-Oxoglutarate + L-2,4-Diaminobutanoate (R06977, EC 2.6.1.76). Catalysed by diaminobutyrate-2-oxoglutarate transaminase: X781_21440.
Step 4: L-2,4-Diaminobutanoate => N(gamma)-Acetyldiaminobutyrate. Reaction R06978. No gene is listed for this step.
Step 5: N(gamma)-Acetyldiaminobutyrate => Ectoine. Reaction R06979. No gene is listed for this step.

## Isoleucine biosynthesis, pyruvate => 2-oxobutanoate (module M00535, partly present)
Step 1: Pyruvate => (R)-2-Methylmalate. Reaction R07399. No gene is listed for this step.
Step 2: (R)-2-Methylmalate => 2-Methylmaleate. (R)-2-Methylmalate <=> 2-Methylmaleate + H2O (R03896, EC 4.2.1.35). Catalysed by 3-isopropylmalate/(R)-2-methylmalate dehydratase large subunit: X781_4580; 3-isopropylmalate/(R)-2-methylmalate dehydratase small subunit: X781_4570.
Step 3: 2-Methylmaleate => D-erythro-3-Methylmalate. 2-Methylmaleate + H2O <=> D-erythro-3-Methylmalate (R03898, EC 4.2.1.35). Catalysed by 3-isopropylmalate/(R)-2-methylmalate dehydratase large subunit: X781_4580; 3-isopropylmalate/(R)-2-methylmalate dehydratase small subunit: X781_4570.
Step 4: D-erythro-3-Methylmalate => 2-Oxobutanoate. 2-Oxobutanoate + CO2 + NADH + H+ <=> D-erythro-3-Methylmalate + NAD+ (R00994, EC 1.1.1.85). Catalysed by 3-isopropylmalate dehydrogenase: X781_10850.

## Further reactions
- 2-Oxoglutarate <=> L-Glutamate. L-Alanine + 2-Oxoglutarate <=> Pyruvate + L-Glutamate (R00258, EC 2.6.1.2). Catalysed by alanine-synthesizing transaminase: X781_5930.
- Links 2-Oxoglutarate + L-Phenylalanine and L-Glutamate + Phenylpyruvate. L-Phenylalanine + 2-Oxoglutarate <=> Phenylpyruvate + L-Glutamate (R00694, EC 2.6.1.1). Catalysed by aspartate aminotransferase: X781_11960.
- Links 2-Oxoglutarate + L-Tyrosine and L-Glutamate + 3-(4-Hydroxyphenyl)pyruvate. L-Tyrosine + 2-Oxoglutarate <=> 3-(4-Hydroxyphenyl)pyruvate + L-Glutamate (R00734, EC 2.6.1.1). Catalysed by aspartate aminotransferase: X781_11960.
- 2-Oxoglutarate => Succinyl-CoA. 2-Oxoglutarate + CoA + NAD+ <=> Succinyl-CoA + CO2 + NADH + H+ (R08549, EC 1.2.1.105). Catalysed by 2-oxoglutarate dehydrogenase E1 component: X781_10630; dihydrolipoyl dehydrogenase: X781_13870; 2-oxoglutarate dehydrogenase E2 component (dihydrolipoamide succinyltransferase): X781_10620.
- 2-Oxoadipate => Glutaryl-CoA. 2-Oxoadipate + CoA + NAD+ <=> Glutaryl-CoA + CO2 + NADH + H+ (R01933, EC 1.2.1.-). Catalysed by dihydrolipoyl dehydrogenase: X781_13870; 2-oxoglutarate dehydrogenase E2 component (dihydrolipoamide succinyltransferase): X781_10620.
- Pyruvate => Acetyl-CoA. Pyruvate + CoA + NAD+ <=> Acetyl-CoA + CO2 + NADH + H+ (R00209, EC 1.2.1.104). Catalysed by pyruvate dehydrogenase E1 component: X781_13890; dihydrolipoyl dehydrogenase: X781_13870; pyruvate dehydrogenase E2 component (dihydrolipoyllysine-residue acetyltransferase): X781_13880.
- 3-Methyl-2-oxobutanoic acid => 2-Methylpropanoyl-CoA. 3-Methyl-2-oxobutanoic acid + CoA + NAD+ <=> 2-Methylpropanoyl-CoA + CO2 + NADH + H+ (R01210, EC 1.2.1.25). Catalysed by dihydrolipoyl dehydrogenase: X781_13870.
- 2-Oxobutanoate <=> (S)-2-Aminobutanoate. (S)-2-Aminobutanoate + 2-Oxoglutarate <=> 2-Oxobutanoate + L-Glutamate (R10991, EC 2.6.1.42). Catalysed by branched-chain amino acid aminotransferase: X781_5750.
- (S)-3-Methyl-2-oxopentanoic acid => (S)-2-Methylbutanoyl-CoA. (S)-3-Methyl-2-oxopentanoic acid + CoA + NAD+ <=> (S)-2-Methylbutanoyl-CoA + CO2 + NADH + H+ (R03171, EC 1.2.1.25). Catalysed by dihydrolipoyl dehydrogenase: X781_13870.
- Oxaloacetate <=> L-Aspartate. L-Aspartate + 2-Oxoglutarate <=> Oxaloacetate + L-Glutamate (R00355, EC 2.6.1.1). Catalysed by aspartate aminotransferase: X781_11960.
- alpha-Isopropylmalate => (2R,3S)-3-Isopropylmalate. (2R,3S)-3-Isopropylmalate <=> alpha-Isopropylmalate (R10170, EC 4.2.1.33). Catalysed by 3-isopropylmalate/(R)-2-methylmalate dehydratase large subunit: X781_4580; 3-isopropylmalate/(R)-2-methylmalate dehydratase small subunit: X781_4570.
- (2R,3S)-3-Isopropylmalate => 4-Methyl-2-oxopentanoate. (2R,3S)-3-Isopropylmalate + NAD+ <=> 4-Methyl-2-oxopentanoate + CO2 + NADH + H+ (R10052, EC 1.1.1.85). Catalysed by 3-isopropylmalate dehydrogenase: X781_10850.
- 4-Methyl-2-oxopentanoate <=> L-Leucine. L-Leucine + 2-Oxoglutarate <=> 4-Methyl-2-oxopentanoate + L-Glutamate (R01090, EC 2.6.1.42). Catalysed by branched-chain amino acid aminotransferase: X781_5750.
- 4-Methyl-2-oxopentanoate => 3-Methylbutanoyl-CoA. 4-Methyl-2-oxopentanoate + CoA + NAD+ <=> 3-Methylbutanoyl-CoA + CO2 + NADH + H+ (R01651, EC 1.2.1.25). Catalysed by dihydrolipoyl dehydrogenase: X781_13870.
- 2-(2'-Methylthio)ethylmalic acid <=> 3-(2'-Methylthio)ethylmalic acid (R08620, EC 4.2.1.170). Catalysed by 3-isopropylmalate/(R)-2-methylmalate dehydratase large subunit: X781_4580.
- Links 2-Oxo-5-methylthiopentanoic acid and Homomethionine. 2-Oxo-5-methylthiopentanoic acid + L-Amino acid <=> Homomethionine + 2-Oxo acid (R08622, EC 2.6.1.-). Catalysed by branched-chain amino acid aminotransferase: X781_5750.
- 2-(3'-Methylthio)propylmalic acid <=> 3-(3'-Methylthio)propylmalic acid (R08624, EC 4.2.1.170). Catalysed by 3-isopropylmalate/(R)-2-methylmalate dehydratase large subunit: X781_4580.
- Links 2-Oxo-6-methylthiohexanoic acid and Dihomomethionine. 2-Oxo-6-methylthiohexanoic acid + L-Amino acid <=> Dihomomethionine + 2-Oxo acid (R08626, EC 2.6.1.-). Catalysed by branched-chain amino acid aminotransferase: X781_5750.
- 2-(4'-Methylthio)butylmalic acid <=> 3-(4'-Methylthio)butylmalic acid (R08628, EC 4.2.1.170). Catalysed by 3-isopropylmalate/(R)-2-methylmalate dehydratase large subunit: X781_4580.
- 2-(5'-Methylthio)pentylmalic acid <=> 3-(5'-Methylthio)pentylmalic acid (R08634, EC 4.2.1.170). Catalysed by 3-isopropylmalate/(R)-2-methylmalate dehydratase large subunit: X781_4580.
- 2-(6'-Methylthio)hexylmalic acid <=> 3-(6'-Methylthio)hexylmalic acid (R08641, EC 4.2.1.170). Catalysed by 3-isopropylmalate/(R)-2-methylmalate dehydratase large subunit: X781_4580.
- 2-(7'-Methylthio)heptylmalic acid <=> 3-(7'-Methylthio)heptylmalic acid (R08645, EC 4.2.1.170). Catalysed by 3-isopropylmalate/(R)-2-methylmalate dehydratase large subunit: X781_4580.

## Modules complete in this genome
- Valine/isoleucine biosynthesis, pyruvate => valine / 2-oxobutanoate => isoleucine (M00019)
- Ornithine biosynthesis, glutamate => ornithine (M00028)
- Citrate cycle, first carbon oxidation, oxaloacetate => 2-oxoglutarate (M00010)
- Citrate cycle, second carbon oxidation, 2-oxoglutarate => oxaloacetate (M00011)
- Leucine biosynthesis, 2-oxoisovalerate => 2-oxoisocaproate (M00432)
- Pyruvate oxidation, pyruvate => acetyl-CoA (M00307)
